RA9 (SystemsBioinformatics/pub-data): reductive acetyl coenzyme A pathway I (homoacetogenic bacteria)
Organism: Pseudomonas putida KT2440
4 reactions and 4 genes.

1. 5,10-methylenetetrahydrofolate:NADP+ oxidoreductase;methylenetetrahydrofolate dehydrogenase;NADP-dependent methylenetetrahydrofolate dehydrogenase;NADP-dependent methylene tetrahydrofolate dehydrogenase;NADP+-dependent methylenetetrahydrofolate dehydrogenase, EC 1.5.1.5
   (-)CH2H4folate + NADP+ ⇌ 5-10-METHENYL-THF-GLU-N + NADPH  (system)
   Genes: PP_1945 or PP_2265

2. 5,10-methenyl-tetrahydropteroyl-[gamma-Glu] 5-hydrolase (decyclizing);methenyl tetrahydrofolate cyclohydrolase;5,10-methenyltetrahydrofolate 5-hydrolase (decyclizing);methenyltetrahydrofolate cyclohydrolase, EC 3.5.4.9
   5-10-METHENYL-THF-GLU-N + H2O ⇌ FORMYL-THF-GLU-N + H+  (system)
   Genes: PP_1945 or PP_2265

3. 5,10-methylenetetrahydrofolate reductase;methylene tetrahydrofolate reductase, EC 1.5.1.20
   (-)CH2H4folate + NADH + H+ → 5-METHYL-THF-GLU-N + NAD+  (system)
   Genes: PP_4977

4. NADP-dependent formate dehydrogenase, EC 1.2.1.43
   formate + NADP+ ⇌ CO2 + NADPH  (system)
   Genes: PP_2185